GLUTATHIONE METABOLISM in an organism or community that the file does not name
Subsystem of Reduced_model_CF_ZeLa_P4_Bio146 (LewisLabUCSD/iCHO3K), a genome-scale metabolic model of an organism or community that the file does not name. It holds 16 reactions and 19 genes.

1. persulfide dioxygenase
   h2o + o2 + s-sulfanylglutathione -> H+ + reduced glutathione + sulfurous acid  (mitochondrion)
   Genes: Ethe1

2. glutathione peroxidase and catalase, mitochondria
   2 reduced glutathione + 3 hydrogen peroxide -> 4 h2o + o2 + oxidized glutathione  (mitochondrion)
   Genes: Gpx4

3. glutathione:NAD+ oxidoreductase Glutamate metabolism EC:1.8.1.7
   NAD+ + 2 reduced glutathione <-> H+ + NADH + oxidized glutathione  (mitochondrion)
   Genes: Gsr

4. glutathione peroxidase, mitochondria, EC 1.11.1.9
   2 reduced glutathione + hydrogen peroxide -> 2 h2o + oxidized glutathione  (mitochondrion)
   Genes: Gpx4 or Prdx3 or Gpx1

5. glutathione peroxidase (e), EC 1.11.1.9
   hydrogen peroxide + 2 reduced glutathione -> 2 h2o + oxidized glutathione  (extracellular space)
   Genes: Gpx3 or Gpx6 or Gpx7 or Gpx2 or Gpx1

6. gamma-glutamyltranspeptidase Glutathione metabolism EC:3.4.11.4
   h2o + reduced glutathione <-> cys gly c5h10n2o3s + l-glutamate(1-)  (extracellular space)
   Genes: (Ggt5 or Ggt1 or Ggt1 or Ggt7 or Ggt6) or ((Ggt5 or Ggt1 or Ggt1 or Ggt7 or Ggt6) and Ggt1)

7. alanyl aminopeptidase (cys-gly), EC 3.4.11.1, 3.4.11.2, 3.4.11.23
   h2o + cys gly c5h10n2o3s -> glycine + l-cysteine  (cytosol)
   Genes: Anpep

8. Gamma-glutamylcysteine synthetase, EC 6.3.2.2
   atp c10h12n5o13p3 + l-glutamate(1-) + l-cysteine -> H+ + phosphate + adp c10h12n5o10p2 + gamma-l-glutamyl-l-cysteine  (cytosol)
   Genes: Gclc and Gclm

9. glutathione synthetase, EC 6.3.2.3
   atp c10h12n5o13p3 + glycine + gamma-l-glutamyl-l-cysteine -> H+ + reduced glutathione + phosphate + adp c10h12n5o10p2  (cytosol)
   Genes: Gss

10. glutathione peroxidase
   hydrogen peroxide + 2 reduced glutathione -> 2 h2o + oxidized glutathione  (cytosol)
   Genes: Gpx2 or Gpx1 or Gpx4 or Gpx7

11. glutathione:NAD+ oxidoreductase Glutamate metabolism EC:1.8.1.7
   NAD+ + 2 reduced glutathione <-> H+ + NADH + oxidized glutathione  (cytosol)
   Genes: Gsr

12. glutathione peroxidase and catalase
   3 hydrogen peroxide + 2 reduced glutathione -> 4 h2o + o2 + oxidized glutathione  (cytosol)
   Genes: Gpx2 or Gpx1 or Gpx4 or Gpx7 or Cat

13. g-glutamyltransferase (e)
   l-alanine [cytosol] + reduced glutathione [cytosol] -> cys gly c5h10n2o3s [extracellular space] + 5 l glutamyl l alanine c8h13n2o5 [extracellular space]
   Genes: Ggt1

14. gamma-glutamylcyclotransferase
   5 l glutamyl l alanine c8h13n2o5 [extracellular space] -> l-alanine [cytosol] + 5-oxoproline [cytosol]
   Genes: Ggct

15. gamma-glutamyltranspeptidase Glutathione metabolism EC:3.4.11.4
   h2o + reduced glutathione -> l-glutamate(1-) + cys gly c5h10n2o3s  (cytosol)
   Genes: (Ggt5 or Ggt1 or Ggt1 or Ggt7 or Ggt6) or ((Ggt5 or Ggt1 or Ggt1 or Ggt7 or Ggt6) and Ggt1)

16. (5-L-Glutamyl)-L-amino-acid 5-glutamyltransferase (cyclizing), EC 2.3.2.4
   gamma-l-glutamyl-l-cysteine -> l-cysteine + 5-oxoproline  (cytosol)
   Genes: Ggct